2-Acyl-sn-glycero-3-phosphoethanolamine (N-C16:0) metabolism (SMP0683034)

Organism: Helicobacter pullorum
Category: Metabolite Pathway / Metabolic
Propagated by homology from SMP0653518

Description
The metabolism of 1-Acyl-sn-glycero-3-phosphoethanolamine compounds represents a tightly coordinated sequence of biosynthetic and degradative processes that connect lipid metabolism with central carbon pathways such as glycolysis. The pathway typically begins with the formation of glycerol 3-phosphate, generated through the NADPH-dependent reduction of dihydroxyacetone phosphate (DHAP) by glycerol-3-phosphate dehydrogenase, linking the lipid pathway to glycolytic intermediates. This glycerol 3-phosphate then serves as a foundational scaffold for phospholipid biosynthesis. In the first acylation step, glycerol-3-phosphate acyltransferase transfers an acyl group from a corresponding acyl-CoA (such as lauroyl-, myristoyl-, or palmitoyl-CoA) to the sn-1 position, producing a lysophosphatidic acid (LysoPA) species. A second acyl chain, typically unsaturated, is added at the sn-2 position by 1-acylglycerol-3-phosphate O-acyltransferase, forming a fully acylated phosphatidic acid (PA). This PA is then activated by CDP-diglyceride synthetase using cytidine triphosphate (CTP) to yield CDP-diacylglycerol (CDP-DG), a key intermediate in the biosynthesis of phospholipids. Through the action of phosphatidylserine synthase, L-serine is incorporated to form phosphatidylserine (PS), which is subsequently decarboxylated by phosphatidylserine decarboxylase to produce phosphatidylethanolamine (PE). This PE can then undergo N-acylation of its ethanolamine headgroup, catalyzed by phospholipase A1, which transfers an additional acyl group (often saturated) from an acyl-CoA to form 1-Acyl-sn-glycero-3-phosphoethanolamine (N-acyl-PE). At this point, the N-acyl-PE molecule may function as a membrane-associated signaling or structural lipid. However, it can also be routed back into central metabolism. Glycerophosphoryl diester phosphodiesterase hydrolyzes the compound to yield 1-acyl-sn-glycerol 3-phosphate, ethanolamine, and a proton. The liberated ethanolamine is further catabolized by ethanolamine ammonia-lyase, which converts it into acetaldehyde and ammonia. Acetaldehyde is then oxidized by acetaldehyde dehydrogenase in the presence of NAD⁺ and Coenzyme A to form acetyl-CoA, a core metabolic intermediate that feeds directly into the TCA cycle or glycolysis via the acetyl-CoA.